# Integrated stress response (ISR) signaling pathway - Burkholderia glumae LMG 2196 = ATCC 33617
KEGG pathway bgu04156
Organism: Burkholderia glumae LMG 2196 = ATCC 33617 (Prokaryotes > Bacteria > Betaproteobacteria > Burkholderia)
Genes are placed on KEGG's reference pathway by orthology. The organism may not use every step.
Only part of this genome's gene assignments is listed here.
Class: Cellular Processes > Cell growth and death

Genes
dnaK (KS03_1563): molecular chaperone DnaK [K04043]
groL (KS03_1644): chaperonin GroEL [K04077; EC 5.6.1.7]
groL (KS03_3993): chaperonin GroEL [K04077; EC 5.6.1.7]
KS03_126: molecular chaperone HtpG [K04079]
KS03_503: chaC-like family protein [K07232; EC 4.3.2.7]
